A KEGG organism pathway
Organism: Wolbachia endosymbiont of Dirofilaria (Dirofilaria) immitis (Prokaryotes > Bacteria > Alphaproteobacteria > Wolbachia)
Projected from a reference pathway through KEGG orthologs, so not all of it need apply to this organism.

## Reaction sequence 1
(1) UDP => dUDP. dUDP + Thioredoxin disulfide + H2O <=> Thioredoxin + UDP (R02018, EC 1.17.4.1). Catalysed by ribonucleoside-diphosphate reductase alpha chain: GOY12_00600; ribonucleoside-diphosphate reductase beta chain: GOY12_03065.
(2) dUDP <=> dUTP. ATP + dUDP <=> ADP + dUTP (R02331, EC 2.7.4.6). Catalysed by nucleoside-diphosphate kinase: GOY12_01500.
(3) dUTP => dUMP. dUTP + H2O <=> dUMP + Diphosphate (R02100, EC 3.6.1.23). Catalysed by dUTP diphosphatase: GOY12_00300.
(4) dUMP => dTMP. 5,10-Methylenetetrahydrofolate + dUMP + NADPH + H+ <=> Tetrahydrofolate + dTMP + NADP+ (R06613, EC 2.1.1.148). Catalysed by thymidylate synthase (FAD): GOY12_03250.
(5) dTMP => dTDP. ATP + dTMP <=> ADP + dTDP (R02094, EC 2.7.4.9). Catalysed by dTMP kinase: GOY12_03290.
(6) dTDP <=> dTTP. ATP + dTDP <=> ADP + dTTP (R02093, EC 2.7.4.6). Catalysed by nucleoside-diphosphate kinase: GOY12_01500.

## Reaction sequence 2
(1) UMP <=> UDP. ATP + UMP <=> ADP + UDP (R00158, EC 2.7.4.22). Catalysed by uridylate kinase: GOY12_01240.
(2) UDP <=> UTP. ATP + UDP <=> ADP + UTP (R00156, EC 2.7.4.6). Catalysed by nucleoside-diphosphate kinase: GOY12_01500.
(3) UTP => CTP. ATP + UTP + Ammonia <=> ADP + Orthophosphate + CTP (R00571, EC 6.3.4.2). Catalysed by CTP synthase: GOY12_01905. Alternatively: ATP + UTP + L-Glutamine + H2O <=> ADP + Orthophosphate + CTP + L-Glutamate (R00573, EC 6.3.4.2). Catalysed by CTP synthase: GOY12_01905.
(4) CTP <=> CDP. ATP + CDP <=> ADP + CTP (R00570, EC 2.7.4.6). Catalysed by nucleoside-diphosphate kinase: GOY12_01500.

## Reaction sequence 3
(1) ADP => dADP. dADP + Thioredoxin disulfide + H2O <=> Thioredoxin + ADP (R02017, EC 1.17.4.1). Catalysed by ribonucleoside-diphosphate reductase alpha chain: GOY12_00600; ribonucleoside-diphosphate reductase beta chain: GOY12_03065.
(2) dADP => dATP. ATP + dADP <=> ADP + dATP (R01137, EC 2.7.4.6). Catalysed by nucleoside-diphosphate kinase: GOY12_01500.
(3) New starting compound: GDP => dGDP. dGDP + Thioredoxin disulfide + H2O <=> GDP + Thioredoxin (R02019, EC 1.17.4.1). Catalysed by ribonucleoside-diphosphate reductase alpha chain: GOY12_00600; ribonucleoside-diphosphate reductase beta chain: GOY12_03065.
(4) dGDP => dGTP. ATP + dGDP <=> ADP + dGTP (R01857, EC 2.7.4.6). Catalysed by nucleoside-diphosphate kinase: GOY12_01500.
(5) New starting compound: CDP => dCDP. dCDP + Thioredoxin disulfide + H2O <=> Thioredoxin + CDP (R02024, EC 1.17.4.1). Catalysed by ribonucleoside-diphosphate reductase alpha chain: GOY12_00600; ribonucleoside-diphosphate reductase beta chain: GOY12_03065.
(6) dCDP <=> dCTP. ATP + dCDP <=> ADP + dCTP (R02326, EC 2.7.4.6). Catalysed by nucleoside-diphosphate kinase: GOY12_01500.
(7) New starting compound: UDP => dUDP. Reaction R02018 (GOY12_00600, GOY12_03065), as in step 1 of reaction sequence 1.
(8) dUDP <=> dUTP. Reaction R02331 (GOY12_01500), as in step 2 of reaction sequence 1.

## Reaction sequence 4
(1) L-Glutamine => Carbamoyl phosphate. 2 ATP + L-Glutamine + HCO3- + H2O <=> 2 ADP + Orthophosphate + L-Glutamate + Carbamoyl phosphate (R00575, EC 6.3.5.5). Catalysed by carbamoyl-phosphate synthase large subunit: carB (GOY12_01220); carbamoyl-phosphate synthase small subunit: carA (GOY12_01000).
(2) Carbamoyl phosphate => N-Carbamoyl-L-aspartate. Carbamoyl phosphate + L-Aspartate <=> Orthophosphate + N-Carbamoyl-L-aspartate (R01397, EC 2.1.3.2). Catalysed by aspartate carbamoyltransferase catalytic subunit: GOY12_03540.
(3) N-Carbamoyl-L-aspartate <=> (S)-Dihydroorotate. (S)-Dihydroorotate + H2O <=> N-Carbamoyl-L-aspartate (R01993, EC 3.5.2.3). Catalysed by dihydroorotase: GOY12_00255.
(4) (S)-Dihydroorotate <=> Orotate. (S)-Dihydroorotate + Quinone <=> Orotate + Hydroquinone (R01868, EC 1.3.5.2). Catalysed by dihydroorotate dehydrogenase: GOY12_00210.
(5) Orotate + 5-Phospho-alpha-D-ribose 1-diphosphate <=> Orotidine 5'-phosphate. Orotidine 5'-phosphate + Diphosphate <=> Orotate + 5-Phospho-alpha-D-ribose 1-diphosphate (R01870, EC 2.4.2.10). Catalysed by orotate phosphoribosyltransferase: GOY12_01480.
(6) Orotidine 5'-phosphate => UMP. Orotidine 5'-phosphate <=> UMP + CO2 (R00965, EC 4.1.1.23). Catalysed by orotidine-5'-phosphate decarboxylase: pyrF (GOY12_01690).

## Further reactions
- UMP => Uridine. UMP + H2O <=> Uridine + Orthophosphate (R00963, EC 3.1.3.5). Catalysed by 5'/3'-nucleotidase: surE (GOY12_01360).
- dUMP => dUDP. ATP + dUMP <=> ADP + dUDP (R02098, EC 2.7.4.9). Catalysed by dTMP kinase: GOY12_03290.
- dUMP => Deoxyuridine. dUMP + H2O <=> Deoxyuridine + Orthophosphate (R02102, EC 3.1.3.5). Catalysed by 5'/3'-nucleotidase: surE.
- dTMP => Thymidine. dTMP + H2O <=> Thymidine + Orthophosphate (R01569, EC 3.1.3.5). Catalysed by 5'/3'-nucleotidase: surE.
- dTTP => dTMP. dTTP + H2O <=> dTMP + Diphosphate (R11323, EC 3.6.1.-). Catalysed by nucleoside triphosphate pyrophosphatase: maf (GOY12_02250).
- UTP => UMP. UTP + H2O <=> UMP + Diphosphate (R00662, EC 3.6.1.-). Catalysed by nucleoside triphosphate pyrophosphatase: maf.
- CTP => CMP. CTP + H2O <=> CMP + Diphosphate (R00515, EC 3.6.1.-). Catalysed by nucleoside triphosphate pyrophosphatase: maf.
- CMP => Cytidine. CMP + H2O <=> Cytidine + Orthophosphate (R00511, EC 3.1.3.5). Catalysed by 5'/3'-nucleotidase: surE.
- dCMP => Deoxycytidine. dCMP + H2O <=> Deoxycytidine + Orthophosphate (R01664, EC 3.1.3.5). Catalysed by 5'/3'-nucleotidase: surE.
- 2'-Deoxy-5-hydroxymethylcytidine-5'-diphosphate => 2'-Deoxy-5-hydroxymethylcytidine-5'-triphosphate. 2'-Deoxy-5-hydroxymethylcytidine-5'-diphosphate + ATP <=> 2'-Deoxy-5-hydroxymethylcytidine-5'-triphosphate + ADP (R00139, EC 2.7.4.6). Catalysed by nucleoside-diphosphate kinase: GOY12_01500.
- dCTP => dUTP. dCTP + H2O <=> dUTP + Ammonia (R02325, EC 3.5.4.13). Catalysed by dCTP deaminase: GOY12_01670.
- 3'-UMP => Uridine. 3'-UMP + H2O <=> Uridine + Orthophosphate (R01877, EC 3.1.3.6). Catalysed by 5'/3'-nucleotidase: surE.
- 3'-CMP => Cytidine. 3'-CMP + H2O <=> Cytidine + Orthophosphate (R02370, EC 3.1.3.6). Catalysed by 5'/3'-nucleotidase: surE.

Name of this pathway: Pyrimidine metabolism - Wolbachia endosymbiont of Dirofilaria (Dirofilaria) immitis
KEGG pathway wef00240
Class: Metabolism > Nucleotide metabolism

## Modules complete in this genome
- Pyrimidine ribonucleotide biosynthesis, UMP => UDP/UTP,CDP/CTP (M00052)
- Deoxyribonucleotide biosynthesis, ADP/GDP/CDP/UDP => dATP/dGTP/dCTP/dUTP (M00053)
- Pyrimidine deoxyribonucleotide biosynthesis, UDP => dTTP (M00938)
